One subsystem of 1313.39228 (emmamglass/PATHGENN), a genome-scale metabolic model of an organism or community that the file does not name: 11 reactions and 13 genes.
The model file names no subsystems; reactions are grouped by the subsystem or pathway that their identifiers have in BiGG, VMH, KEGG or MetaCyc, so a group may be only a fragment of its pathway.
Gene identifiers with a prefix, such as mdv:C5Q96_00430, appear to be sequence matches in KEGG and can belong to other species.

- Phenylpyruvate + L-Glutamate <-> L-Phenylalanine + 2-Oxoglutarate in the cytosol. Phenylalanine Transaminase (EC 2.6.1.1, 2.6.1.5, 2.6.1.57), encoded by mdv:C5Q96_00430.
- 2-Phenylacetamide + H2O + H+ <-> NH3 + PACT in the cytosol. 2-phenylacetamide amidohydrolase (EC 3.5.1.4), encoded by vei:Veis_0353 or lagg:B0E33_10030 or fbt:D770_25305.
- CoA + PACT + ATP -> AMP + Phenylacetyl-CoA + PPi + 2 H+ in the cytosol. Phenylacetate-Coa Ligase (EC 6.2.1.30), encoded by dba:Dbac_1405 or dwd:DSCW_47150 or dov:DSCO28_35770.
- NADPH + O2 + H+ + Phenylacetyl-CoA -> H2O + NADP + 2-(1,2-Epoxy-1,2-dihydrophenyl)acetyl-CoA in the cytosol. Phenylacetyl-Coa:Oxygen Oxidoreductase (1,2-Epoxidizing) (EC 1.14.13.149), encoded by hqi:H9L05_13835.
- H2O + Phenylacetyl-CoA -> 2-phenylacetate + CoA + H+ in the cytosol. R09840 (EC 3.1.2.-), encoded by ebt:EBL_c16640.
- (3S)-3-Hydroxyadipyl-CoA <-> 5-Carboxy-2-pentenoyl-CoA + H2O in the cytosol. 2,3-Dehydroadipyl-Coa Hydratase (EC 4.2.1.17), encoded by dex:HWD60_13890.
- (5Z)-7-carboxy-3-oxohept-5-enoyl-CoA + CoA <-> Acetyl-CoA + 5-Carboxy-2-pentenoyl-CoA in the cytosol. 3-oxo-5,6-dehydrosuberyl-CoA thiolase (EC 2.3.1.16), encoded by nfa:NFA_41970.
- NAD + CoA + Acetaldehyde <-> NADH + Acetyl-CoA + H+ in the cytosol. Acetaldehyde Dehydrogenase (Acetylating) (EC 1.2.1.10), encoded by spd:SPD_1834.
- 2-Oxepin-2(3H)-ylideneacetyl-CoA -> 2-(1,2-Epoxy-1,2-dihydrophenyl)acetyl-CoA in the cytosol. 2-(1,2-Epoxy-1,2-Dihydrophenyl)Acetyl-Coa Isomerase (EC 5.3.3.18), encoded by nfa:NFA_41970.
- Caffeoyl-CoA + S-Adenosyl-L-methionine <-> Feruloyl-CoA + S-Adenosyl-homocysteine + H+ in the cytosol. Caffeoyl-CoA O-methyltransferase (EC 2.1.1.104), encoded by cbae:COR50_09245.
- H+ + Phenylpyruvate -> alpha-Tolualdehyde + CO2 in the cytosol. Phenylpyruvate Decarboxylase (EC 4.1.1.-, 4.1.1.43, 4.1.4.3), no gene assigned.

Subsystem: Phenylalanine metabolism